Organism: Vibrio cholerae
Category: Metabolite Pathway / Metabolic
Propagated by homology from SMP0001767

Description:
Phospholipids are membrane components in E. coli. The major phospholipids of E. coli are phosphatidylethanolamine, phosphatidylglycerol, and cardiolipin. All phospholipids contain sn-glycerol-3-phosphate esterified with fatty acids at the sn-1 and sn-2 positions. The reaction starts from a glycerone phosphate (dihydroxyacetone phosphate) produced in glycolysis. The glycerone phosphate is transformed into an sn-glycerol 3-phosphate (glycerol 3 phosphate) by NADPH-driven glycerol-3-phosphate dehydrogenase. sn-Glycerol 3-phosphate is transformed to a 1-acyl-sn-glycerol 3-phosphate (lysophosphatidic acid). This can be achieved by an sn-glycerol-3-phosphate acyltransferase that interacts either with a long-chain acyl-CoA or with an acyl-[acp]. The 1-acyl-sn-glycerol 3-phosphate is transformed into a 1,2-diacyl-sn-glycerol 3-phosphate (phosphatidic acid) through a 1-acylglycerol-3-phosphate O-acyltransferase. This compound is then converted into a CPD-diacylglycerol through a CTP phosphatidate cytididyltransferase. CPD-diacylglycerol can be transformed either into an L-1-phosphatidylserine or an L-1-phosphatidylglycerol-phosphate through a phosphatidylserine synthase or a phosphatidylglycerophosphate synthase, respectively. The L-1-phosphatidylserine transforms into L-1-phosphatidylethanolamine through a phosphatidylserine decarboxylase. On the other hand, L-1-phosphatidylglycerol-phosphate gets transformed into an L-1-phosphatidyl-glycerol through a phosphatidylglycerophosphatase. These 2 products combine to produce a cardiolipin and an ethanolamine. The L-1 phosphatidyl-glycerol can also interact with cardiolipin synthase resulting in a glycerol and a cardiolipin.

Pathway: Phospholipid Biosynthesis CL(10:0/16:1(9Z)/10:0/16:1(9Z)) (SMP0557724)